Pichia pastoris genome-scale metabolic model (pkocabas80/iPichia2): Pantothenate and CoA Biosynthesis
Organism: Komagataella pastoris
11 reactions and 13 genes.

- h+ + NADPH + 2-dehydropantoate -> NADP+ + (r)-pantoate in the mitochondria. 2-dehydropantoate 2-reductase, mitochondrial (EC 1.1.1.169), encoded by PAS_chr4_0968.
- h+ + ATP + biotin -> diphosphate + biotinyl-5'-amp in the cytosol. biotin-[acetyl-CoA-carboxylase] ligase (EC 6.2.1.11, 6.3.4.9, 6.3.4.10, 6.3.4.11), encoded by PAS_chr3_0569.
- h+ + NADPH + 2-dehydropantoate -> NADP+ + (r)-pantoate in the cytosol. 2-dehydropantoate 2-reductase (EC 1.1.1.169), encoded by PAS_chr2-2_0163.
- ATP + beta-alanine + (r)-pantoate -> diphosphate + h+ + AMP + (r)-pantothenate in the cytosol. pantothenate synthase (EC 6.3.2.1), encoded by PAS_chr1-4_0198.
- ATP + (r)-pantothenate -> h+ + ADP + d-4'-phosphopantothenate in the cytosol. pantothenate kinase (EC 2.7.1.33), encoded by PAS_chr1-1_0324.
- CTP + l-cysteine + d-4'-phosphopantothenate -> diphosphate + h+ + CMP + n-((r)-4-phosphopantothenoyl)-l-cysteine in the cytosol. phosphopantothenate-cysteine ligase (EC 6.3.2.5), encoded by PAS_chr2-2_0204.
- h+ + n-((r)-4-phosphopantothenoyl)-l-cysteine -> CO2 + pantetheine 4'-phosphate in the cytosol. phosphopantothenoylcysteine decarboxylase (EC 4.1.1.36), encoded by PAS_chr2-1_0871 and PAS_chr3_1031.
- h+ + ATP + pantetheine 4'-phosphate -> diphosphate + dephospho-coa in the cytosol. pantetheine-phosphate adenylyltransferase (EC 2.7.7.3), encoded by PAS_chr4_0023.
- ATP + dephospho-coa -> h+ + ADP + CoA in the cytosol. dephospho-CoA kinase (EC 2.7.1.24), encoded by PAS_chr4_0477.
- H2O + oxygen + spermine -> Hydrogen peroxide + 3-aminopropanal + spermidine in the cytosol. poylamine oxidase (EC 1.5.3.16), encoded by PAS_chr4_0823.
- H2O + nad+ + 3-aminopropanal -> 2 h+ + NADH + beta-alanine in the cytosol. aldehyde dehydrogenase (3-aminopropanal, NAD) (EC 1.2.1.3), encoded by PAS_chr1-4_0064 or PAS_chr2-1_0453.